Reactions with no subsystem in an organism or community that the file does not name (part 2 of 2)
Subsystem of output_orthofinder_from_LF82 (PaulineGHG/aucomana), a genome-scale metabolic model of an organism or community that the file does not name. It holds 368 reactions and 355 genes.

188. enterochelin esterase (RXN-14479)
   N-(2,3-dihydroxybenzoyl)-L-serine dimer + H2O => 2 N-(2,3-dihydroxybenzoyl)-L-serine + H+  (cytosol)
   Genes: SF0497

189. enterobactin hydrolase (RXN0-1661)
   enterobactin + 3 H2O => 3 H+ + 3 N-(2,3-dihydroxybenzoyl)-L-serine  (cytosol)
   Genes: SF0497

190. Tryptophan synthase (TRYPSYN-RXN)
   (1S,2R)-1-C-(indol-3-yl)glycerol 3-phosphate + L-serine => L-tryptophan + H2O + D-glyceraldehyde 3-phosphate  (cytosol)
   Genes: (SF1263) or (SF1264)

191. Fructose-6-phosphate aldolase 2 (RXN0-313)
   β-D-fructofuranose 6-phosphate <=> dihydroxyacetone + D-glyceraldehyde 3-phosphate  (cytosol)
   Genes: SF0775

192. PTS-dependent dihydroxyacetone kinase, phosphotransferase (RXN0-7169)
   an [HPr protein]-Nπ-phospho-L-histidine + dihydroxyacetone => an [HPr]-L-histidine + glycerone phosphate  (cytosol)
   Genes: SF1201

193. Methylglyoxal synthase (METHGLYSYN-RXN)
   glycerone phosphate => methylglyoxal + phosphate  (cytosol)
   Genes: SF0965

194. Phosphoenolpyruvate-protein phosphotransferase (2.7.3.9-RXN)
   phosphoenolpyruvate + an [HPr]-L-histidine => pyruvate + an [HPr protein]-Nπ-phospho-L-histidine  (cytosol)
   Genes: (SF2471) or (SF2839)

195. glucose-specific phosphotransferase enzyme IIA component (RXN-15083)
   an [HPr protein]-Nπ-phospho-L-histidine [cytosol] + D-glucose [extracellular] => D-glucose 6-phosphate [cytosol] + an [HPr]-L-histidine [cytosol]
   Genes: SF2472

196. Phosphoenolpyruvate-protein phosphotransferase ptsP (RXN-17355)
   an [HPr]-L-histidine + a [PTS enzyme I]-Nπ-phospho-L-histidine => a [PTS enzyme I]-L-histidine + an [HPr protein]-Nπ-phospho-L-histidine  (cytosol)
   Genes: (SF2471) or (SF2839)

197. transport of chitobiose (TRANS-RXN-155B)
   an [HPr protein]-Nπ-phospho-L-histidine [cytosol] + N,N'-diacetylchitobiose [extracellular] => N,N'-diacetylchitobiose 6'-phosphate [cytosol] + an [HPr]-L-histidine [cytosol]
   Genes: (SF1490) or (SF1488)

198. PTS-dependent dihydroxyacetone kinase, phosphotransferase (RXN-21080)
   phosphoenolpyruvate + an [HPr]-L-histidine => an [HPr protein]-Nπ-phospho-L-histidine + pyruvate  (cytosol)
   Genes: SF1201

199. D-mannitol PTS permease (TRANS-RXN-156)
   an [HPr protein]-Nπ-phospho-L-histidine [cytosol] + D-mannitol [extracellular] => D-mannitol 1-phosphate [cytosol] + an [HPr]-L-histidine [cytosol]
   Genes: (SF2726) or (SF2727)

200. glucitol/sorbitol-specific phosphotransferase enzyme (TRANS-RXN-169)
   an [HPr protein]-Nπ-phospho-L-histidine [cytosol] + D-sorbitol [extracellular] => D-sorbitol 6-phosphate [cytosol] + an [HPr]-L-histidine [cytosol]
   Genes: (SF2726) or (SF2727)

201. Phosphoenolpyruvate-protein phosphotransferase ptsP (RXN-17354)
   phosphoenolpyruvate + a [PTS enzyme I]-L-histidine => a [PTS enzyme I]-Nπ-phospho-L-histidine + pyruvate  (cytosol)
   Genes: (SF2471) or (SF2839)

202. 5'-nucleotidase yfbR (RXN-14227)
   β-nicotinate D-ribonucleotide + H2O => β-D-ribosylnicotinate + phosphate  (cytosol)
   Genes: (SF2367) or (SF4405)

203. L-threonine 3-dehydrogenase (RXN-14249)
   L-threonine + NAD+ => aminoacetone + CO2 + NADH  (cytosol)
   Genes: SF3656

204. 5-amino-4-imidazolecarboxamide phosphoribosyltransferase (RXN-14270)
   5-amino-4-imidazolecarboxyamide + 5-phospho-α-D-ribose 1-diphosphate => 5-amino-1-(5-phospho-D-ribosyl)imidazole-4-carboxamide + diphosphate  (cytosol)
   Genes: SF0414

205. Copper-transporting P-type ATPase (RXN-14455)
   Cu+ [cytosol] + ATP [cytosol] + H2O [cytosol] => Cu+ [extracellular] + ADP [cytosol] + phosphate [cytosol] + H+ [cytosol]
   Genes: SF0429

206. Crotonobetainyl-CoA:carnitine CoA-transferase (RXN-14936)
   crotonobetainyl-CoA + L-carnitine <=> crotono-betaine + (R)-carnitinyl-CoA  (cytosol)
   Genes: SF0035

207. L-fucose isomerase (RXN-14969)
   D-altropyranose <=> keto-D-psicose  (cytosol)
   Genes: SF2816

208. N-acetylneuraminate lyase (RXN-15313)
   N-acetyl-β-neuraminate => N-acetyl-β-D-mannosamine + pyruvate  (cytosol)
   Genes: SF3261

209. alkanesulfonate monooxygenase (RXN-15341)
   3-(N-morpholino)propanesulfonate + FMNH2 + dioxygen => 3-(N-morpholino)propanal + sulfite + H2O + FMN + 2 H+  (cytosol)
   Genes: SF0934

210. NadP-dependent L-serine/L-allo-threonine dehydrogenase (RXN-16000)
   L-allo-threonine + NADP+ => L-2-amino-3-oxobutanoate + NADPH + H+  (cytosol)
   Genes: SF1556

211. NadP-dependent L-serine/L-allo-threonine dehydrogenase (RXN-16001)
   L-allo-threonine + NADP+ => aminoacetone + CO2 + NADPH  (cytosol)
   Genes: SF1556

212. Holo-[acyl-carrier-protein] synthase (RXN-16759)
   an apo-[LYS2 L-2-aminoadipyl-carrier-protein] + coenzyme A => adenosine 3',5'-bisphosphate + a holo-[LYS2 L-2-aminoadipyl-carrier-protein] + H+  (cytosol)
   Genes: SF2625

213. N-acetylmuramoyl-L-alanine amidase amiC (RXN-16938)
   a peptidoglycan dimer with pentapeptide stems (meso-diaminopimelate containing) + H2O => a peptidoglycan dimer with pentapeptide stem (meso-diaminopimelate containing) + L-alanyl-γ-D-glutamyl-meso-2,6-diaminopimeloyl-D-alanyl-D-alanine  (cytosol)
   Genes: (SF2488) or (SF4324) or (SF2828)

214. Phosphohistidine phosphatase sixA (RXN-17132)
   a [protein]-Nτ-phospho-L-histidine + H2O => a [protein]-L-histidine + phosphate  (cytosol)
   Genes: SF2418

215. phosphoglycerate mutase gpmB (RXN-15509)
   a [protein]-L-histidine + 2,3-diphospho-D-glycerate <=> a [protein]-Nπ-phospho-L-histidine + 2/3-phospho-D-glycerate  (cytosol)
   Genes: SF4427

216. phosphoglycerate mutase gpmB (RXN-15512)
   a [protein]-Nπ-phospho-L-histidine + 2/3-phospho-D-glycerate <=> a [protein]-L-histidine + 2,3-diphospho-D-glycerate  (cytosol)
   Genes: SF4427

217. phosphoglycerate mutase gpmB (RXN-15510)
   a [protein]-Nπ-phospho-L-histidine + 2-phospho-D-glycerate <=> a [protein]-L-histidine + 2,3-diphospho-D-glycerate  (cytosol)
   Genes: SF4427

218. Phosphohistidine phosphatase sixA (RXN-17131)
   a [protein]-Nπ-phospho-L-histidine + H2O => a [protein]-L-histidine + phosphate  (cytosol)
   Genes: SF2418

219. Phosphohistidine phosphatase sixA (RXN-17133)
   a [protein]-N-phospho-L-histidine + H2O => a [protein]-L-histidine + phosphate  (cytosol)
   Genes: SF2418

220. Membrane-bound lytic murein transglycosylase B (RXN-17392)
   a mature peptidoglycan (meso-diaminopimelate containing) => a mature peptidoglycan strand (non-reducing terminus) + a mature peptidoglycan with (L-alanyl-γ-D-glutamyl-meso-2,6-diaminopimeloyl-D-alanine) tetrapeptide  (cytosol)
   Genes: (SF2724) or (SF1186 and SF1183) or (SF0197) or (SF2960)

221. Membrane-bound lytic murein transglycosylase B (RXN-17393)
   a nascent peptidoglycan (meso-DAP containing) => a nascent peptidoglycan (meso-DAP containing) with GlcNAc terminus + a mature peptidoglycan with (L-alanyl-γ-D-glutamyl-meso-2,6-diaminopimeloyl-D-alanine) tetrapeptide  (cytosol)
   Genes: (SF2724) or (SF1186 and SF1183) or (SF0197) or (SF2960)

222. alpha-galactosidase (RXN-17754)
   melibionate + H2O => α-D-galactopyranose + D-gluconate  (cytosol)
   Genes: SF4104

223. Leucyl/phenylalanyl-tRNA--protein transferase (RXN-17847)
   an L-phenylalanyl-[tRNAPhe] + an N-terminal arginyl-[protein] => L-phenylalanyl-L-arginyl-[protein] + a tRNAPhe + H+  (cytosol)
   Genes: SF0844

224. Leucyl/phenylalanyl-tRNA--protein transferase (RXN-17848)
   an L-phenylalanyl-[tRNAPhe] + an N-terminal L-lysyl-[protein] => L-phenylalanyl-L-lysyl-[protein] + a tRNAPhe + H+  (cytosol)
   Genes: SF0844

225. Imidazole glycerol phosphate synthase (RXN-17900)
   phosphoribulosylformimino-AICAR-phosphate + ammonium => D-erythro-1-(imidazol-4-yl)-glycerol 3-phosphate + 5-amino-1-(5-phospho-D-ribosyl)imidazole-4-carboxamide + H2O + H+  (cytosol)
   Genes: (SF2087) or (SF2085)

226. hydrogenase isoenzymes formation protein hypE (RXN-17943)
   a HypE hydrogenase maturation protein-S-carboxamide + ATP => a HypE hydrogenase maturation protein-S-cyanate + ADP + phosphate + H+  (cytosol)
   Genes: SF2747

227. Gamma-glutamyltranspeptidase (RXN-18093)
   γ-glutamyl-p-nitroanilide + glycyl-glycine => 4-nitroaniline + γ-L-glutamyl-glycylglycine  (cytosol)
   Genes: SF3464

228. 4-alpha-glucanotransferase (RXN-1828)
   a long-linear α-D-glucan + α-D-glucopyranose <=> 2 a short 1,4-α-D-glucan  (cytosol)
   Genes: SF3439

229. Dihydrofolate reductase (RXN-18357)
   a folate + NADPH + H+ => a 7,8-dihydrofolate + NADP+  (cytosol)
   Genes: SF0045

230. Formamidopyrimidine-DNA glycosylase (RXN-18435)
   a 7,8-dihydro-8-oxoguanine in DNA + H2O => 7,8-dihydro-8-oxoguanine + a 5'-phospho-[DNA] + a [DNA]-nucleotide-3'-phosphate + 4-oxo-2-pentenal + 2 H+  (cytosol)
   Genes: SF3674

231. exodeoxyribonuclease V (RXN-19004)
   a Chi-site containing double stranded DNA with a blunt end + ATP + H2O + a RecA DNA recombination and repair protein => a double stranded DNA with a RecA protein loaded 3' overhang + ADP + phosphate + H+  (cytosol)
   Genes: (SF2831) or (SF2830) or (SF2833)

232. Uncharacterized oxidoreductase ydgB (RXN-19329)
   7,8-dihydrofolate monoglutamate + NADPH + H+ => 5,6,7,8-tetrahydrofolate + NADP+  (cytosol)
   Genes: (SF0045) or (SF1627)

233. D-cysteine desulfhydrase (RXN-19381)
   D-cysteine => hydrogen sulfide + 2-aminoprop-2-enoate  (cytosol)
   Genes: SF1962

234. enterobactin synthetase (RXN-19445)
   2,3-dihydroxybenzoate + a holo-[EntB aryl-carrier protein] + ATP => a 2,3-dihydroxybenzoyl-[EntB aryl-carrier protein] + AMP + diphosphate  (cytosol)
   Genes: (SF0508) or (SF0498)

235. Holo-[acyl-carrier-protein] synthase (RXN-19477)
   an apo [peptidyl-carrier protein] + coenzyme A => adenosine 3',5'-bisphosphate + a holo [peptidyl-carrier protein] + H+  (cytosol)
   Genes: SF2625

236. tRNA(Ile)-lysidine synthase (RXN-1961)
   a cytidine34 in tRNAIle2 + L-lysine + ATP => a lysidine34 in tRNAIle2 + AMP + diphosphate + 2 H+  (cytosol)
   Genes: SF0178

237. Trimethylamine-N-oxide reductase 2 (RXN-19619)
   trimethylamine N-oxide + 2 a reduced TorY protein + 3 H+ => trimethylamine + 2 an oxidized TorY protein + H2O  (cytosol)
   Genes: SF1913

238. Carbamate kinase (RXN-19659)
   carbamate + H2O + H+ <=> hydrogencarbonate + ammonium  (cytosol)
   Genes: SF0452

239. Carbamate kinase (CARBAMATE-KINASE-RXN)
   ammonium + ATP + hydrogencarbonate <=> carbamoyl phosphate + ADP + H2O + H+  (cytosol)
   Genes: SF0452

240. Apolipoprotein N-acyltransferase (RXN-19774)
   an (S-diacyl-sn-glyceryl)-L-cysteinyl-[apolipoprotein] + an L-1-phosphatidylethanolamine => an N-acyl-(S-diacyl-sn-glyceryl)-L-cysteinyl-[lipoprotein] + a 2-acyl-1-lyso-phosphatidylethanolamine + H+  (cytosol)
   Genes: SF0625

241. Lysophospholipase L2 (RXN-19311)
   a 2-acyl-1-lyso-phosphatidylethanolamine + H2O => a carboxylate + sn-glycero-3-phosphoethanolamine + H+  (cytosol)
   Genes: SF3903

242. ribonuclease I (RXN-19932)
   an [RNA] containing cytidine + H2O => an [RNA]-3'-cytidine-3'-phosphate + a 5'-hydroxy-ribonucleotide-3'-[RNA] + H+  (cytosol)
   Genes: SF0529

243. ribonuclease I (RXN-19933)
   an [RNA] containing uridine + H2O => an [RNA]-3'-uridine-3'-phosphate + a 5'-hydroxy-ribonucleotide-3'-[RNA] + H+  (cytosol)
   Genes: SF0529

244. ribonuclease I (RXN-19934)
   an [RNA] containing cytidine => an [RNA]-3'-cytidine-2',3'-cyclophosphate + a 5'-hydroxy-ribonucleotide-3'-[RNA]  (cytosol)
   Genes: SF0529

245. ribonuclease I (RXN-19935)
   an [RNA]-3'-cytidine-2',3'-cyclophosphate + H2O => an [RNA]-3'-cytidine-3'-phosphate + H+  (cytosol)
   Genes: SF0529

246. ribonuclease I (RXN-19936)
   an [RNA] containing uridine => an [RNA]-3'-uridine-2',3'-cyclophosphate + a 5'-hydroxy-ribonucleotide-3'-[RNA]  (cytosol)
   Genes: SF0529

247. ribonuclease I (RXN-19937)
   an [RNA]-3'-uridine-2',3'-cyclophosphate + H2O => an [RNA]-3'-uridine-3'-phosphate + H+  (cytosol)
   Genes: SF0529

248. Quinate/shikimate dehydrogenase (RXN-20483)
   L-quinate + NAD+ => 3-dehydroquinate + NADH + H+  (cytosol)
   Genes: SF1722

249. glycerophosphoryl diester phosphodiesterase (RXN-20557)
   an sn-glycero-3-phospho-N-(acyl)ethanolamine + H2O => an N-acylethanolamine + sn-glycerol 3-phosphate + H+  (cytosol)
   Genes: (SF2321) or (SF3466)

250. Phospholipase A1 (RXN-20559)
   an N-acylphosphatidylethanolamine + H2O => an N-acyl-2-acyl-1-lysophosphatidylethanolamine + a fatty acid + H+  (cytosol)
   Genes: SF3899

251. 3-dehydroquinate synthase (RXN-20673)
   3-deoxy-D-arabino-heptulosonate 7-phosphate => 3-deoxy-D-arabino-heptulopyranuronate 7-phosphate  (cytosol)
   Genes: SF3407

252. 3-dehydroquinate synthase (RXN-20674)
   3-deoxy-D-arabino-heptulopyranuronate 7-phosphate => 3-dehydroquinate + phosphate  (cytosol)
   Genes: SF3407

253. alkyl hydroperoxide reductase (RXN-20691)
   a reduced + NAD+ => an oxidized + NADH + H+  (cytosol)
   Genes: (SF0525) or (SF0524)

254. tRNA 2-selenouridine synthase (RXN-20762)
   a 5-carboxymethylaminomethyl-2-thiouridine34 in tRNA + geranyl diphosphate + selenophosphate + H2O => a 5-carboxymethylaminomethyl-2-selenouridine34 in tRNA + (2E)-3,7-dimethylocta-2,6-diene-1-thiol + diphosphate + phosphate  (cytosol)
   Genes: SF0442

255. Beta-lactamase (RXN-20894)
   ampicillin + H2O => (4S)-2-[(S)-[(2R)-2-amino-2-phenylacetamido](carboxylato)methyl]-5,5-dimethyl-1,3-thiazolidine-4-carboxylate + H+  (cytosol)
   Genes: SF4308

256. DNA-(apurinic or apyrimidinic site) lyase (Fpg type) (RXN-21250)
   a pyrimidine base lesion in DNA + H2O => a 5'-phospho-[DNA] + a [DNA]-nucleotide-3'-phosphate + 4-oxo-2-pentenal + a modified nucleobase  (cytosol)
   Genes: SF0583

257. Formamidopyrimidine-DNA glycosylase (RXN-21266)
   a purine base lesion in DNA + H2O => a [DNA]-nucleotide-3'-phosphate + a 5'-phospho-[DNA] + 4-oxo-2-pentenal + a modified nucleobase  (cytosol)
   Genes: SF3674

258. endonuclease V (RXN-21350)
   a deoxyinosine in DNA + H2O => a deoxyinosine-[DNA]-3'-hydroxyl + a 5'-phospho-[DNA] + H+  (cytosol)
   Genes: SF4070

259. Beta-hexosaminidase (RXN-21432)
   N-acetyl-β-D-glucosaminyl-(1 → 4)-N-acetyl-β-D-muramate + H2O => N-acetyl-β-D-glucosamine + N-acetyl-D-muramate  (cytosol)
   Genes: SF1111

260. Porphobilinogen deaminase (RXN-21526)
   a holo-[hydroxymethylbilane synthase] + porphobilinogen => a holo [hydroxymethylbilane synthase] ES intermediate + ammonium  (cytosol)
   Genes: SF3877

261. Porphobilinogen deaminase (RXN-21527)
   a holo [hydroxymethylbilane synthase] ES intermediate + porphobilinogen => a [hydroxymethylbilane synthase] ES2 intermediate + ammonium  (cytosol)
   Genes: SF3877

262. hydroxyacylglutathione hydrolase (RXN-7919)
   S-(2-hydroxyacyl)glutathione + H2O => glutathione + a 2-hydroxy carboxylate + H+  (cytosol)
   Genes: SF0198

263. glutaredoxin-2 (PRODISULFREDUCT-RXN)
   2 glutathione + a protein with a disulfide bond => glutathione disulfide + a protein with reduced L-cysteine residues  (cytosol)
   Genes: (SF1070) or (SF3649)

264. chaperone protein dnaJ (DISULFOXRED-RXN)
   a [disulfide-bond carrier protein] carrying a disulfide bond + a protein with reduced L-cysteine residues => a [disulfide-bond carrier protein] with reduced L-cysteine residues + a protein with a disulfide bond  (cytosol)
   Genes: SF0015

265. Gamma-glutamyltranspeptidase (RXN-18092)
   glutathione + glycyl-glycine => γ-L-glutamyl-glycylglycine + L-cysteinylglycine  (cytosol)
   Genes: SF3464

266. Arsenate reductase (RXN-21025)
   thiarsahydroxy-[arsenate reductase] + glutathione + H+ => S-glutathionyl-thiarsahydroxy-[arsenate reductase] + H2O  (cytosol)
   Genes: SF3536

267. Arsenate reductase (RXN-21026)
   S-glutathionyl-thiarsahydroxy-[arsenate reductase] + a glutaredoxin dithiol => S-arsorososulfanethiol-[arsenate reductase] + a [glutaredoxin]-glutathione disulfide + H2O  (cytosol)
   Genes: SF3536

268. Arsenate reductase (RXN-21027)
   S-arsorososulfanethiol-[arsenate reductase] + 2 H2O => an [arsenate reductase]-L-cysteine + arsenite + H+  (cytosol)
   Genes: SF3536

269. Arsenate reductase (RXN-21024)
   an [arsenate reductase]-L-cysteine + arsenate + H+ => thiarsahydroxy-[arsenate reductase] + H2O  (cytosol)
   Genes: SF3536

270. Histidinol dehydrogenase (RXN-8001)
   histidinol + 2 NAD+ + H2O => L-histidine + 2 NADH + 3 H+  (cytosol)
   Genes: SF2082

271. Peptide methionine sulfoxide reductase msrA (RXN-8668)
   a protein-L-methionine-(S)-S-oxide + a reduced thioredoxin => a [protein]-L-methionine + an oxidized thioredoxin + H2O  (cytosol)
   Genes: SF4268

272. 4-alpha-glucanotransferase (RXN-9023)
   an α-limit dextrin <=> a α-limit dextrin with short branches  (cytosol)
   Genes: SF3439

273. ATPase ravA (RXN0-1061)
   an unfolded protein + ATP + H2O => a protein + ADP + phosphate + H+  (cytosol)
   Genes: SF3826

274. Tail-specific protease (3.4.21.102-RXN)
   a protein + H2O => 2 a peptide + 2 H+  (cytosol)
   Genes: SF1395

275. Protease do (3.4.21.107-RXN)
   H2O + a protein => 2 a peptide + 2 H+  (cytosol)
   Genes: SF0153

276. ATP-dependent protease La (3.4.21.53-RXN)
   a protein + H2O => 2 a peptide + 2 H+  (cytosol)
   Genes: (SF0955) or (SF0384)

277. Outer membrane protein A (3.4.21.87-RXN)
   H2O + a protein => 2 a peptide  (cytosol)
   Genes: (SF2676) or (SF0957)

278. ATP-dependent Clp protease (3.4.21.92-RXN)
   a protein + ATP + 2 H2O => 2 a peptide + ADP + phosphate + 3 H+  (cytosol)
   Genes: (SF0842) or (SF0383) or (SF0382)

279. Protease 3 (3.4.24.55-RXN)
   a protein + H2O => 2 a peptide + 2 H+  (cytosol)
   Genes: SF2832

280. metalloprotease ybeY (RXN0-3221)
   a protein + H2O => 2 a peptide + 2 H+  (cytosol)
   Genes: SF0623

281. tRNA-specific adenosine deaminase (RXN0-1081)
   H+ + an adenosine34 in [tRNAArg2] + H2O => an inosine34 in [tRNAArg2] + ammonium  (cytosol)
   Genes: SF2606

282. dihydrouridine synthase (RXN0-1281)
   a uridine in tRNA + NADPH + H+ => a 5,6-dihydrouridine in tRNA + NADP+  (cytosol)
   Genes: (SF4156) or (SF3298) or (SF2225)

283. adP-ribose pyrophosphatase (RXN0-1441)
   ADP-D-ribose + H2O => AMP + D-ribofuranose 5-phosphate + 2 H+  (cytosol)
   Genes: SF3074

284. tRNA 2-selenouridine synthase (RXN0-2281)
   selenophosphate + a 5-[(methylamino)methyl]-2-thiouridine34 in tRNA + geranyl diphosphate + H2O => a 5-methylaminomethyl-2-selenouridine34 in tRNA + (2E)-3,7-dimethylocta-2,6-diene-1-thiol + diphosphate + phosphate  (cytosol)
   Genes: SF0442

285. Trans-aconitate 2-methyltransferase (RXN0-2441)
   S-adenosyl-L-methionine + trans-aconitate => (E)-3-(methoxycarbonyl)pent-2-enedioate + S-adenosyl-L-homocysteine  (cytosol)
   Genes: SF1576

286. Uracil-DNA glycosylase (RXN0-2584)
   a uracil in DNA + H2O => an apyrimidinic site in DNA + uracil  (cytosol)
   Genes: SF2642

287. exodeoxyribonuclease V (RXN0-2605)
   a double stranded DNA + H2O => a 5'-phosphooligonucleotide  (cytosol)
   Genes: (SF2831) or (SF2830) or (SF2833)

288. DNA repair protein recO (RXN0-2606)
   an unstable RecA filament-DNA complex => a stabilized RecA filament-DNA complex  (cytosol)
   Genes: SF2627

289. excinuclease cho (RXN0-2621)
   DNA with lesion + H2O => DNA without lesion  (cytosol)
   Genes: SF1485

290. A/G-specific adenine glycosylase (RXN0-2661)
   DNA with adenine:7,8-dihydro-8-oxoguanine mismatch + H2O => an apurinic site within DNA + adenine  (cytosol)
   Genes: SF2958

291. Cysteine sulfinate desulfinase (RXN0-279)
   3-sulfino-L-alanine + H2O => H+ + L-alanine + sulfite  (cytosol)
   Genes: SF2824

292. N-methyl-L-tryptophan oxidase (RXN0-301)
   dioxygen + H2O + N-methyl-L-tryptophan => hydrogen peroxide + formaldehyde + L-tryptophan  (cytosol)
   Genes: SF1066

293. NadH oxidoreductase hcr (RXN0-307)
   an oxidized hybrid-cluster protein + NADH => a reduced hybrid-cluster protein + NAD+  (cytosol)
   Genes: SF0827

294. Isoaspartyl dipeptidase (RXN0-3241)
   β-aspartyl dipeptide + H2O => L-aspartate + a proteinogenic amino acid  (cytosol)
   Genes: SF4190

295. alkaline phosphatase isozyme conversion protein (RXN0-3261)
   a [protein] with an N-terminal L-arginine + H2O => L-arginine + a peptide  (cytosol)
   Genes: SF2776

296. Penicillin-binding protein 7 (RXN0-3461)
   peptidoglycan D-alanyl-DAP crosslink + H2O => peptidoglycan tetrapeptide, glycan chain 1 + peptidoglycan tetrapeptide, glycan chain 2  (cytosol)
   Genes: SF2219

297. Uncharacterized Nudix hydrolase ymfB (RXN0-3543)
   4-amino-2-methyl-5-(diphosphooxymethyl)pyrimidine + H2O => H+ + 4-amino-2-methyl-5-(phosphooxymethyl)pyrimidine + phosphate  (cytosol)
   Genes: SF1153

298. dATP pyrophosphohydrolase (RXN0-384)
   dATP + H2O => dAMP + diphosphate + H+  (cytosol)
   Genes: SF1875

299. Helicase IV (RXN0-4261)
   ATP + H2O + a supercoiled duplex DNA => ADP + phosphate + 2 a single stranded DNA  (cytosol)
   Genes: (SF0748) or (SF4154) or (SF1420) or (SF0964)

300. NadH pyrophosphatase (RXN0-4401)
   NADH + H2O => AMP + reduced β-nicotinamide D-ribonucleotide + 2 H+  (cytosol)
   Genes: SF4068

301. Aminopeptidase ypdE (RXN0-5051)
   an exoaminopeptidase substrate + H2O => a peptide + a proteinogenic amino acid + 2 H+  (cytosol)
   Genes: SF2450

302. Lipopolysaccharide heptosyltransferase 1 (RXN0-5057)
   α-Kdo-(2->4)-α-Kdo-(2->6)-lipid IVA (E. coli) + ADP-L-glycero-β-D-manno-heptose => H+ + heptosyl-Kdo2-lipid IVA + ADP  (cytosol)
   Genes: SF3661

303. 2'-5' RNA ligase (RXN0-5062)
   a 5'-half-tRNA molecule with a 2',3'-cyclic phosphate end + a 3'-half-tRNA molecule with a 5'-OH end <=> a ligated tRNA with a 2'-5' linkage  (cytosol)
   Genes: SF0139

304. N-ethylmaleimide reductase (RXN0-5101)
   N-ethylmaleimide + NADPH + H+ => N-ethylsuccinimide + NADP+  (cytosol)
   Genes: SF1677

305. Membrane-bound lytic murein transglycosylase B (RXN0-5190)
   a peptidoglycan dimer (generic) => a lipid II + GlcNAc-1,6-anhydro-MurNAc-pentapeptide  (cytosol)
   Genes: (SF2724) or (SF1186 and SF1183) or (SF0197) or (SF2960)

306. Lead, cadmium, zinc and mercury-transporting ATPase (RXN0-5205)
   Zn2+ [cytosol] + ATP [cytosol] + H2O [cytosol] => Zn2+ [extracellular] + ADP [cytosol] + phosphate [cytosol] + H+ [cytosol]
   Genes: SF3487

307. Lipid kinase yegS (RXN0-5223)
   an L-1-phosphatidyl-sn-glycerol + ATP => 1-(3-sn-phosphatidyl)-sn-glycerol 3-phosphate + ADP + H+  (cytosol)
   Genes: SF2149

308. Serine hydroxymethyltransferase (RXN0-5234)
   DL-allothreonine => acetaldehyde + glycine  (cytosol)
   Genes: SF2598

309. FMN-dependent NadH-azoreductase (RXN0-5375)
   2 H+ + methyl red + 2 NADH => anthranilate + N,N-dimethyl-1,4-phenylenediamine + 2 NAD+  (cytosol)
   Genes: SF1803

310. ribosomal protein L11 methyltransferase (RXN0-5419)
   S-adenosyl-L-methionine + a non-methylated ribosomal protein L11 => a methylated ribosomal protein L11 + S-adenosyl-L-homocysteine  (cytosol)
   Genes: SF3297

311. GTPase engC (RXN0-5462)
   GTP + H2O => H+ + GDP + phosphate  (cytosol)
   Genes: SF4320

312. biotin sulfoxide reductase (RXN0-6277)
   d-biotin d-sulfoxide + a reduced thioredoxin => biotin + an oxidized thioredoxin + H2O  (cytosol)
   Genes: SF3585

313. Thiosulfate sulfurtransferase glpE (RXN0-6359)
   a sulfurated + hydrogen cyanide => an unsulfurated + thiocyanate + H+  (cytosol)
   Genes: SF3447

314. Thiosulfate sulfurtransferase glpE (RXN0-6385)
   thiosulfate + a reduced thioredoxin => an oxidized thioredoxin + sulfite + hydrogen sulfide + H+  (cytosol)
   Genes: SF3447

315. ribosomal RNA small subunit methyltransferase D (RXN0-6515)
   S-adenosyl-L-methionine + a guanine966 in 16S rRNA => S-adenosyl-L-homocysteine + an N2-methylguanine966 in 16S rRNA + H+  (cytosol)
   Genes: SF3124

316. ribonuclease E (RXN0-6521)
   RNase E mRNA processing substrate + H2O => RNase E processing product mRNA + an mRNA fragment  (cytosol)
   Genes: SF1088

317. ribonuclease E (RXN0-6522)
   a 9S rRNA + 2 H2O => a 5S rRNA + 2 an rRNA fragment  (cytosol)
   Genes: SF1088

318. ribonuclease E (RXN0-6523)
   RNase G degradation substrate mRNA + H2O => 2 an mRNA fragment  (cytosol)
   Genes: (SF1088) or (SF3285)

319. Uncharacterized nudix hydrolase yeaB (RXN0-6562)
   3-phosphooxypyruvate + H2O => hydroxypyruvate + phosphate  (cytosol)
   Genes: SF1415

320. Phospholipase A1 (RXN0-6952)
   an L-1-phosphatidylethanolamine + H2O => a 2-acyl-1-lyso-phosphatidylethanolamine + a fatty acid + H+  (cytosol)
   Genes: SF3899

321. CTP pyrophosphohydrolase (RXN0-6957)
   2-hydroxy-dATP + H2O => 2-hydroxy-dAMP + diphosphate + H+  (cytosol)
   Genes: SF1466

322. alkanesulfonate monooxygenase (RXN0-6973)
   1-butanesulfonate + dioxygen + FMNH2 => 1-butanal + sulfite + H2O + FMN + 2 H+  (cytosol)
   Genes: SF0934

323. 6-phospho-beta-glucosidase ascB (RXN0-6994)
   methyl β-D-glucoside 6-phosphate + H2O => β-D-glucose 6-phosphate + methanol  (cytosol)
   Genes: (SF2887) or (SF1494)

324. beta-phosphoglucomutase (RXN-16996)
   glucose-1,6-bisphosphate + a β-phosphoglucomutase + H+ <=> β-D-glucose 6-phosphate + a phosphorylated β-phosphoglucomutase  (cytosol)
   Genes: SF1323

325. beta-phosphoglucomutase (RXN-16995)
   a phosphorylated β-phosphoglucomutase + β-D-glucopyranose 1-phosphate <=> glucose-1,6-bisphosphate + a β-phosphoglucomutase + H+  (cytosol)
   Genes: SF1323

326. ribosomal RNA large subunit methyltransferase J (RXN0-6998)
   S-adenosyl-L-methionine + adenine2030 in 23S rRNA => an N6-methyladenine2030 in 23S rRNA + S-adenosyl-L-homocysteine + H+  (cytosol)
   Genes: SF3219

327. ribonuclease R (RXN0-7023)
   RNase R degradation substrate RNA + H2O => a nucleoside 5'-monophosphate + a diribonucleotide  (cytosol)
   Genes: SF4334

328. CTP pyrophosphohydrolase (RXN0-7291)
   ppGpp + 2 H2O => pGp + 2 phosphate + 2 H+  (cytosol)
   Genes: SF1466

329. UPF0176 protein yceA (RXN0-7349)
   2 a uridine34 in tRNA + dioxygen => 2 a 5-hydroxyuridine34 in tRNA  (cytosol)
   Genes: SF1062

330. Cyclopropane-fatty-acyl-phospholipid synthase (RXN1G01-65)
   S-adenosyl-L-methionine + a [phospholipid]-palmitoleate => a [phospholipid]-8-(2-hexylcyclopropyl)octanoate + S-adenosyl-L-homocysteine + H+  (cytosol)
   Genes: SF1689

331. dethiobiotin synthetase (RXN1ZN3-9)
   (7R,8S)-diaminononanoate + CO2 => (7R,8S)-8-amino-7-(carboxyamino)nonanoate + 2 H+  (cytosol)
   Genes: (SF1614) or (SF0728)

332. Sugar phosphatase supH (SUGAR-PHOSPHATASE-RXN)
   a sugar phosphate + H2O => a sugar + phosphate  (cytosol)
   Genes: SF0772

333. Potassium-transporting ATPase (TRANS-RXN-2)
   ATP [cytosol] + H2O [cytosol] + K+ [extracellular] => ADP [cytosol] + phosphate [cytosol] + H+ [cytosol] + K+ [cytosol]
   Genes: SF0598

334. Magnesium-transporting ATPase, P-type 1 (TRANS-RXN-250)
   ATP [cytosol] + Mg2+ [extracellular] + H2O [cytosol] => ADP [cytosol] + Mg2+ [cytosol] + phosphate [cytosol] + H+ [cytosol]
   Genes: SF4248

335. G protein coupled Fe2+ transport (TRANS-RXN-424)
   Fe2+ [extracellular] + GTP [cytosol] + H2O [cytosol] => Fe2+ [cytosol] + GDP [cytosol] + phosphate [cytosol] + H+ [cytosol]
   Genes: SF3428

336. Bacterioferritin (RXN0-1483)
   4 Fe2+ + 4 H+ + dioxygen => 4 Fe3+ + 2 H2O  (cytosol)
   Genes: SF3355

337. Lead, cadmium, zinc and mercury-transporting ATPase (TRANS-RXN-452)
   Pb2+ [cytosol] + ATP [cytosol] + H2O [cytosol] => Pb2+ [extracellular] + ADP [cytosol] + phosphate [cytosol] + H+ [cytosol]
   Genes: SF3487

338. tRNA pseudouridine synthase D (TRNA-PSEUDOURIDINE-SYNTHASE-I-RXN)
   a uridine38-40 in tRNA => a pseudouridine38-40 in tRNA  (cytosol)
   Genes: (SF2394) or (SF3207) or (SF2768) or (SF0053) or (SF2804)

339. GTP:uridine 5'-phosphotransferase (URKI-RXN)
   uridine + GTP => H+ + UMP + GDP  (cytosol)
   Genes: SF2130

340. Polyribonucleotide nucleotidyltransferase (2.7.7.8-RXN)
   a single-stranded RNA + phosphate <=> a single-stranded RNA + a nucleoside diphosphate  (cytosol)
   Genes: SF3205

341. ribonuclease PH (TRNA-NUCLEOTIDYLTRANSFERASE-RXN)
   a ribonucleic acid + phosphate <=> a ribonucleic acid + a nucleoside diphosphate  (cytosol)
   Genes: SF3682

342. DNA-directed RNA polymerase beta (DNA-DIRECTED-RNA-POLYMERASE-RXN)
   a nucleoside triphosphate + a ribonucleic acid <=> diphosphate + a ribonucleic acid  (cytosol)
   Genes: (SF3327) or (SF3689) or (SF4060) or (SF4061)

343. Poly(A) polymerase (POLYNUCLEOTIDE-ADENYLYLTRANSFERASE-RXN)
   ATP + a ribonucleic acid => diphosphate + a ribonucleic acid  (cytosol)
   Genes: SF0135

344. exodeoxyribonuclease III (3.1.11.2-RXN)
   a [DNA]-3'-hydroxyl + H2O => a [DNA]-3'-hydroxyl + a 2'-deoxyribonucleoside 5'-monophosphate  (cytosol)
   Genes: SF1477

345. Cytoplasmic alpha-amylase (ALPHA-AMYL-RXN)
   a (1→4)-α-D-glucan + H2O => a (1→4)-α-D-glucan  (cytosol)
   Genes: SF1970

346. Maltodextrin glucosidase (MALTODEXGLUCOSID-RXN)
   a (1→4)-α-D-glucan + H2O => a (1→4)-α-D-glucan + D-glucopyranose  (cytosol)
   Genes: SF0340

347. 1,4-alpha-glucan-branching enzyme (RXN-7710)
   a (1→4)-α-D-glucan => starch  (cytosol)
   Genes: SF3455

348. alpha-amylase (RXN0-5181)
   a (1→4)-α-D-glucan + H2O => a (1→4)-α-D-glucan + maltohexaose  (cytosol)
   Genes: SF3615

349. Deoxycytidine triphosphate deaminase (RXN-14118)
   H+ + CTP + H2O => UTP + ammonium  (cytosol)
   Genes: SF2129

350. CTP synthase (RXN-14325)
   ATP + UTP + ammonium => ADP + phosphate + CTP + 2 H+  (cytosol)
   Genes: SF2795

351. Phosphatidate cytidylyltransferase (RXN-20524)
   CTP + a 1-acyl-2-arachidonoyl-sn-glycerol 3-phosphate + H+ => a CDP-1-acyl-2-arachidonoyl-glycerol + diphosphate  (cytosol)
   Genes: SF0165

352. Phosphatidate cytidylyltransferase (RXN0-5515)
   CTP + a 2,3,4-saturated 1,2-diacyl-sn-glycerol 3-phosphate + H+ => diphosphate + a CDP-2,3,4-saturated-diacylglycerol  (cytosol)
   Genes: SF0165

353. [Protein-PII] uridylyltransferase (RXN0-7378)
   PIIPROTEIN-CPLX + UTP => CPLX0-8568 + diphosphate  (cytosol)
   Genes: SF0157

354. [Protein-PII] uridylyltransferase (RXN0-801)
   PROTEIN-PII2 + UTP => diphosphate + URIDYLYL-PII2  (cytosol)
   Genes: SF0157

355. [Protein-PII] uridylyltransferase (URITRANS-RXN)
   a PII protein + UTP <=> a uridylylated PII protein + diphosphate  (cytosol)
   Genes: SF0157

356. Phosphoglucosamine mutase (RXN-16424)
   a phosphorylated phosphoglucosamine mutase + D-glucosamine 6-phosphate <=> glucosamine 1,6-diphosphate + a phosphoglucosamine mutase  (cytosol)
   Genes: SF3216

357. Phosphoglucosamine mutase (RXN0-7139)
   glucosamine 1,6-diphosphate + a phosphoglucosamine mutase <=> α-D-glucosamine 1-phosphate + a phosphorylated phosphoglucosamine mutase  (cytosol)
   Genes: SF3216

358. Membrane-bound lytic murein transglycosylase A (RXN-17391)
   a mature peptidoglycan(n) (meso-DAP containing) => a mature peptidoglycan(n) (meso-DAP containing) + GlcNAc-1,6-anhMurNAc-L-Ala-γ-D-Glu-DAP-D-Ala  (cytosol)
   Genes: (SF2960) or (SF2827) or (SF2724) or (SF0197) or (SF1186 and SF1183)

359. RNA 3'-terminal phosphate cyclase (RXN-17928)
   an [RNA]-3'-ribonucleoside-3'-(5'-diphosphoadenosine) => an [RNA]-3'-ribonucleoside-2',3'-cyclophosphate + AMP + H+  (cytosol)
   Genes: SF3442

360. RNA 3'-terminal phosphate cyclase (RXN-17930)
   ATP + an [RNA 3'-phosphate cyclase]-L-histidine => an [RNA 3'-phosphate cyclase]-Nτ-(5'-adenylyl)-L-histidine + diphosphate  (cytosol)
   Genes: SF3442

361. RNA 3'-terminal phosphate cyclase (RXN-17931)
   an [RNA 3'-phosphate cyclase]-Nτ-(5'-adenylyl)-L-histidine + an [RNA]-3'-ribonucleoside-3'-phosphate + H+ => an [RNA]-3'-ribonucleoside-3'-(5'-diphosphoadenosine) + an [RNA 3'-phosphate cyclase]-L-histidine  (cytosol)
   Genes: SF3442

362. Beta-hexosaminidase (RXN-18082)
   chitin + H2O => chitin + N-Acetyl-D-glucosamine  (cytosol)
   Genes: SF1111

363. Thiol peroxidase (RXN-19953)
   a [2-Cys peroxiredoxin] with reduced L-cysteine residues + an organic hydroperoxide => a [2-Cys peroxiredoxin] with hydroxylated L-cysteine + an alcohol  (cytosol)
   Genes: (SF0525) or (SF1743) or (SF0524) or (SF1330)

364. Thiol peroxidase (RXN-19954)
   a [2-Cys peroxiredoxin] with hydroxylated L-cysteine => a [2-Cys peroxiredoxin] with a disulfide bond + H2O  (cytosol)
   Genes: (SF0525) or (SF1743) or (SF0524) or (SF1330)

365. alkyl hydroperoxide reductase (RXN-20692)
   a [2-Cys peroxiredoxin] with a disulfide bond + a reduced => a [2-Cys peroxiredoxin] with reduced L-cysteine residues + an oxidized  (cytosol)
   Genes: (SF0525) or (SF0524)

366. Thiol peroxidase (RXN0-5468)
   a reduced thioredoxin + a [2-Cys peroxiredoxin] with a disulfide bond => an oxidized thioredoxin + a [2-Cys peroxiredoxin] with reduced L-cysteine residues  (cytosol)
   Genes: (SF1743) or (SF1330)

367. Nitric oxide reductase FlRd-Nad(+) reductase (RXN-22001)
   NADH + 2 an oxidized flavorubredoxin => NAD+ + 2 a reduced flavorubredoxin + H+  (cytosol)
   Genes: SF2734

368. Anaerobic nitric oxide reductase flavorubredoxin (RXN0-2721)
   2 a reduced flavorubredoxin + 2 nitric oxide + 2 H+ => 2 an oxidized flavorubredoxin + nitrous oxide + H2O  (cytosol)
   Genes: SF2733